GCF_022693425.1 (pascalaldo/bigg_models_data): Reactions with no subsystem
Organism: an organism or community that the file does not name
188 reactions and 8 genes.

reaction | equation | compartment | EC | gene rule | PMID
AMPD2: AMP deaminase | AMP + H2O => IMP + Ammonia | cytosol | - | CLOINNGCF_022693425_17530 | -
ANSN: Anthranilate synthase (NH3) | Chorismate + Ammonia => Anthranilate + H2O + Pyruvate | cytosol | - | CLOINNGCF_022693425_09665 | -
ACLSa_1: Pyruvate acetaldehydetransferase (decarboxylating) | 2 H+ + Pyruvate + Thiamine diphosphate => 2-(alpha-Hydroxyethyl)thiamine diphosphate + CO2 | cytosol | - | CLOINNGCF_022693425_04330 | -
ACHBS2: 2-aceto-2-hydroxybutanoate synthase | 2-(alpha-Hydroxyethyl)thiamine diphosphate + 2-Oxobutanoate => (S)-2-Aceto-2-hydroxybutanoate + H+ + Thiamine diphosphate | cytosol | - | CLOINNGCF_022693425_04330 | -
Growth: Biomass reaction | 0.000223 10-Formyltetrahydrofolate + 0.513689 L-Alanine + 0.000223 S-Adenosyl-L-methionine + 0.295792 L-Arginine + 0.241055 L-Asparagine + 0.241055 L-Aspartate + 54.1248 ATP + 0.005205 Calcium + 0.005205 Chloride + 0.000576 Coenzyme A + 0.0001 Co2+ + 0.133508 CTP + 0.000709 Copper + 0.09158 L-Cysteine + 0.026166 DATP + 0.027017 DCTP + 0.027017 DGTP + 0.026166 DTTP + 0.000223 Flavin adenine dinucleotide oxidized + 0.006715 Fe2+ + 0.007808 Iron (Fe3+) + 0.26316 L-Glutamine + 0.26316 L-Glutamate + 0.612638 Glycine + 0.215096 GTP + 48.6015 H2O + 0.094738 L-Histidine + 0.290529 L-Isoleucine + 0.195193 Potassium + 0.450531 L-Leucine + 0.343161 L-Lysine + 0.153686 L-Methionine + 0.008675 Magnesium + 0.000223 5,10-Methylenetetrahydrofolate + 0.000691 Manganese + 0.0001 Menaquinol 8 + 0.001831 Nicotinamide adenine dinucleotide + 0.000447 Nicotinamide adenine dinucleotide phosphate + 0.185265 L-Phenylalanine + 0.221055 L-Proline + 0.000223 Pyridoxal 5'-phosphate + 0.000223 Riboflavin C17H20N4O6 + 0.215792 L-Serine + 0.004338 Sulfate + 0.000223 5,6,7,8-Tetrahydrofolate + 0.000223 Thiamine diphosphate + 0.253687 L-Threonine + 0.056843 L-Tryptophan + 0.137896 L-Tyrosine + 0.1 Undecaprenyl-diphospho-N-acetylmuramoyl-(N-acetylglucosamine)-L-ala-D-glu-meso-2,6-diaminopimeloyl-D-ala-D-ala + 0.144104 UTP + 0.423162 L-Valine + 0.000341 Zinc => 53.95 ADP + 53.95 H+ + 53.9457 Phosphate + 0.773903 Diphosphate | cytosol | - | - | -
ACLSb_1: Acetolactate synthase | 2-(alpha-Hydroxyethyl)thiamine diphosphate + Pyruvate => (S)-2-Acetolactate + H+ + Thiamine diphosphate | cytosol | - | CLOINNGCF_022693425_04330 | -
CTPS1_2: CTP synthase (NH3) | ATP + Ammonia + UTP => ADP + CTP + H+ + Phosphate | cytosol | - | CLOINNGCF_022693425_19425 | -
DHNAOT_1: 1 4 dihydroxy 2 naphthoate octaprenyltransferase | 1,4-Dihydroxy-2-naphthoate + Nicotinamide adenine dinucleotide + All-trans-Octaprenyl diphosphate => 2-Demethylmenaquinone 8 + CO2 + Nicotinamide adenine dinucleotide - reduced + Diphosphate | cytosol | - | - | -
GALM: Aldose 1 epimerase | D-Galactose <=> Alpha D galactose | cytosol | - | - | -
GALK2: Galactokinase | Alpha D galactose + ATP => ADP + Alpha-D-Galactose 1-phosphate + H+ | cytosol | - | CLOINNGCF_022693425_09195 | -
GLNS_1: Glutamine synthetase | ATP + L-Glutamate + Ammonia => ADP + L-Glutamine + Phosphate | cytosol | - | CLOINNGCF_022693425_00605 | -
HMBS_1: Hydroxymethylbilane synthase | H2O + 4 Porphobilinogen => 4 H+ + Hydroxymethylbilane + 4 Ammonia | cytosol | - | - | -
NOX: NADH oxidase | H+ + Nicotinamide adenine dinucleotide - reduced + O2 => Hydrogen peroxide + Nicotinamide adenine dinucleotide | cytosol | 1.6.3.1, 1.6.3.3 | CLOINNGCF_022693425_04770 and CLOINNGCF_022693425_04775 | -
EX_2ameph_e | 2-Aminoethylphosphonate <=> | extracellular space | - | - | -
EX_2hxmp_e: 2  Hydroxymethyl phenol exchange | 2 Hydroxymethyl phenol <=> | extracellular space | - | - | -
EX_2pglyc_e: 2 Phosphoglycolate exchange | 2-Phosphoglycolate <=> | extracellular space | - | - | -
EX_4abut_e: 4-Aminobutanoate exchange | 4-Aminobutanoate <=> | extracellular space | - | - | -
EX_4hba_e: 4-Hydroxy-benzyl alcohol exchange | 4-Hydroxy-benzyl alcohol <=> | extracellular space | - | - | -
EX_5dglcn_e: 5-Dehydro-D-gluconate exchange | 5-Dehydro-D-gluconate <=> | extracellular space | - | - | -
EX_LalaLglu_e: L-alanine-L-glutamate exchange | L-alanine-L-glutamate <=> | extracellular space | - | - | -
EX_R3hdec4e_e: R  3 Hydroxy 4Z decenic acid exchange | 3 Hydroxy 4Z decenic acid <=> | extracellular space | - | - | -
EX_R_3hdda_e: R  3 Hydroxydodecanoic acid exchange | 3 Hydroxydodecanoic acid <=> | extracellular space | - | - | -
EX_acac_e: Acetoacetate exchange | Acetoacetate <=> | extracellular space | - | - | -
EX_acald_e: Acetaldehyde exchange | Acetaldehyde <=> | extracellular space | - | - | -
EX_acgam_e: N-Acetyl-D-glucosamine exchange | N-Acetyl-D-glucosamine <=> | extracellular space | - | - | -
EX_acmana_e: N-Acetyl-D-mannosamine exchange | N-Acetyl-D-mannosamine <=> | extracellular space | - | - | -
EX_acnam_e: N-Acetylneuraminate exchange | N-Acetylneuraminate <=> | extracellular space | - | - | -
EX_actn__R_e: EX actn R LPAREN e RPAREN | R Acetoin <=> | extracellular space | - | - | -
EX_ade_e: Adenine exchange | Adenine <=> | extracellular space | - | - | -
EX_ala_L_asp__L_e: Ala L asp L exchange | Ala L asp L <=> | extracellular space | - | - | -
EX_ala_L_glu__L_e: Ala L glu L exchange | Ala L glu L <=> | extracellular space | - | - | -
EX_ala_L_thr__L_e | Ala-L-Thr-L <=> | extracellular space | - | - | -
EX_ala__D_e: D-Alanine exchange | D-Alanine <=> | extracellular space | - | - | -
EX_ala__L_e: L-Alanine exchange | L-Alanine <=> | extracellular space | - | - | -
EX_ala_gln_e: Ala-gln exchange | Ala-Gln <=> | extracellular space | - | - | -
EX_ala_his_e: Ala-His exchange | Ala-His <=> | extracellular space | - | - | -
EX_ala_leu_e: Ala-leu exchange | Ala-Leu <=> | extracellular space | - | - | -
EX_alaala_e: D-Alanyl-D-alanine exchange | D-Alanyl-D-alanine <=> | extracellular space | - | - | -
EX_alagly_e: L-alanylglycine exchange | L-alanylglycine <=> | extracellular space | - | - | -
EX_anhgm_e: N-Acetyl-D-glucosamine(anhydrous)N-Acetylmuramic acid exchange | N-Acetyl-D-glucosamine(anhydrous)N-Acetylmuramic acid <=> | extracellular space | - | - | -
EX_arab__L_e: L-Arabinose exchange | L-Arabinose <=> | extracellular space | - | - | -
EX_arbt_e: Arbutin exchange | Arbutin <=> | extracellular space | - | - | -
EX_arg__L_e: L-Arginine exchange | L-Arginine <=> | extracellular space | - | - | -
EX_ascb__L_e: L-Ascorbate exchange | L-Ascorbate <=> | extracellular space | - | - | -
EX_asn__L_e: L-Asparagine exchange | L-Asparagine <=> | extracellular space | - | - | -
EX_asp__D_e: D-Aspartate exchange | D-Aspartate <=> | extracellular space | - | - | -
EX_asp__L_e: L-Aspartate exchange | L-Aspartate <=> | extracellular space | - | - | -
EX_balaala_e: Beta alanyl L alanine exchange | Beta alanylL alanine <=> | extracellular space | - | - | -
EX_balabala_e: Beta alanyl beta alanine exchange | Beta alanyl beta alanine <=> | extracellular space | - | - | -
EX_balagly_e: Beta alanyl L glycine exchange | Beta alanylL glycine <=> | extracellular space | - | - | -
EX_balaleu_e: Beta alanyl L leucine exchange | Beta alanylL leucine <=> | extracellular space | - | - | -
EX_balamd_e: Beta Alaninamide exchange | Beta Alaninamide <=> | extracellular space | - | - | -
EX_btn_e: Biotin exchange | Biotin <=> | extracellular space | - | - | -
EX_bz_e: Benzoate exchange | Benzoate <=> | extracellular space | - | - | -
EX_ca2_e: Calcium exchange | Calcium <=> | extracellular space | 3.6.3.8 | - | -
EX_carn_e: Exchange reaction for carnosine | L-Carnosine <=> | extracellular space | - | - | -
EX_cellb_e: Cellobiose exchange | Cellobiose <=> | extracellular space | - | - | -
EX_cgly_e: Cys-Gly exchange | Cys Gly <=> | extracellular space | - | - | -
EX_chol_e: Choline exchange | Choline <=> | extracellular space | - | - | -
EX_chols_e: EX chols LPAREN e RPAREN | Choline sulfate <=> | extracellular space | - | - | -
EX_cit_e: Citrate exchange | Citrate <=> | extracellular space | - | - | -
EX_cl_e: Chloride exchange | Chloride <=> | extracellular space | - | - | -
EX_co2_e: CO2 exchange | CO2 <=> | extracellular space | - | - | -
EX_co_e: EX co LPAREN e RPAREN | Carbon monoxide <=> | extracellular space | - | - | -
EX_cobalt2_e: Co2+ exchange | Co2+ <=> | extracellular space | - | - | -
EX_cu2_e: Cu2+ exchange | Copper <=> | extracellular space | - | - | -
EX_cys__L_e: L-Cysteine exchange | L-Cysteine <=> | extracellular space | - | - | -
EX_d23hb_e | 2,3-dihydroxybenzoate <=> | extracellular space | - | - | -
EX_dachi_e | Diacetylchitobiose <=> | extracellular space | - | - | -
EX_dcyt_e: Deoxycytidine exchange | Deoxycytidine <=> | extracellular space | - | - | -
EX_drib_e: Deoxy D Ribose exchange | Deoxyribose <=> | extracellular space | - | - | -
EX_fad_e: Exchange of Flavin adenine dinucleotide oxidized | Flavin adenine dinucleotide oxidized <=> | extracellular space | - | - | -
EX_fe2_e: Fe2+ exchange | Fe2+ <=> | extracellular space | - | - | -
EX_fe3_e: Fe3+ exchange | Iron (Fe3+) <=> | extracellular space | - | - | -
EX_fe3pyovd_kt_e: Ferrypyoverdine  P putida KT2440 specific  exchange | Ferrypyoverdine P putida KT2440 specific <=> | extracellular space | - | - | -
EX_fmn_e: FMN exchange | FMN C17H19N4O9P <=> | extracellular space | - | - | -
EX_fol_e: EX fol LPAREN e RPAREN | Folate <=> | extracellular space | - | - | -
EX_fru_e: D-Fructose exchange | D-Fructose <=> | extracellular space | - | - | -
EX_fuc_e | L-fuculose <=> | extracellular space | - | - | -
EX_gal_bD_e: Beta D-Galactose exchange | Beta D-Galactose <=> | extracellular space | - | - | -
EX_gal_e: D-Galactose exchange | D-Galactose <=> | extracellular space | - | - | -
EX_galam_e: D Galactosamine exchange | D Galactosamine C6H13NO5 <=> | extracellular space | - | - | -
EX_galt_e: Galactitol exchange | Galactitol <=> | extracellular space | - | - | -
EX_gam_e: D-Glucosamine exchange | D-Glucosamine <=> | extracellular space | - | - | -
EX_glc__D_e: D-Glucose exchange | D-Glucose <=> | extracellular space | - | - | -
EX_glc__aD_e | Alpha D-glucose <=> | extracellular space | - | - | -
EX_gln__L_e: L-Glutamine exchange | L-Glutamine <=> | extracellular space | - | - | -
EX_glu__L_e: L-Glutamate exchange | L-Glutamate <=> | extracellular space | - | - | -
EX_gly_asn__L_e: Gly asn L exchange | Gly asn L <=> | extracellular space | - | - | -
EX_gly_asp__L_e: Gly asp L exchange | Gly asp L <=> | extracellular space | - | - | -
EX_gly_cys_e: Gly-cys exchange | Gly-Cys <=> | extracellular space | - | - | -
EX_gly_e: Glycine exchange | Glycine <=> | extracellular space | - | - | -
EX_gly_gln_e | Gly-Gln <=> | extracellular space | - | - | -
EX_gly_glu__L_e: Gly glu L exchange | Gly glu L <=> | extracellular space | - | - | -
EX_gly_leu_e | Gly-Leu <=> | extracellular space | - | - | -
EX_gly_met_e: Gly-met exchange | Gly-Met <=> | extracellular space | - | - | -
EX_gly_phe_e: Gly-Phe exchange | Gly-Phe <=> | extracellular space | - | - | -
EX_gly_pro__L_e: Gly pro L exchange | Gly pro L C7H12N2O3 <=> | extracellular space | - | - | -
EX_gly_tyr_e: Gly-tyr exchange | Gly-Tyr <=> | extracellular space | - | - | -
EX_glyb_e: Glycine betaine exchange | Glycine betaine <=> | extracellular space | - | - | -
EX_glyclt_e: Glycolate exchange | Glycolate <=> | extracellular space | - | - | -
EX_glyglygln_e | Glycine-glycine-glutamine tripeptide <=> | extracellular space | - | - | -
EX_gthrd_e: Reduced glutathione exchange | Reduced glutathione <=> | extracellular space | - | - | -
EX_gua_e: Guanine exchange | Guanine <=> | extracellular space | - | - | -
EX_h2_e: H2 exchange | Hydrogen <=> | extracellular space | - | - | -
EX_h2o_e: H2O exchange | H2O <=> | extracellular space | - | - | -
EX_h2s_e: Hydrogen sulfide exchange | Hydrogen sulfide <=> | extracellular space | - | - | -
EX_h_e: H+ exchange | H+ <=> | extracellular space | - | - | -
EX_ham_e | Hydroxylamine <=> | extracellular space | - | - | -
EX_his__L_e: L-Histidine exchange | L-Histidine <=> | extracellular space | - | - | -
EX_hqn_e: Hydroquinone exchange | Hydroquinone <=> | extracellular space | - | - | -
EX_hxan_e: Hypoxanthine exchange | Hypoxanthine <=> | extracellular space | - | - | -
EX_ile__L_e: L-Isoleucine exchange | L-Isoleucine <=> | extracellular space | - | - | -
EX_inost_e: Myo-Inositol exchange | Myo-Inositol <=> | extracellular space | - | - | -
EX_istfrnA_e | Iron bound extracellular staphyloferrin A <=> | extracellular space | - | - | -
EX_istfrnB_e | Iron bound extracellular staphyloferrin B <=> | extracellular space | - | - | -
EX_k_e: K+ exchange | Potassium <=> | extracellular space | - | - | -
EX_lac__L_e: L-Lactate exchange | L-Lactate <=> | extracellular space | - | - | -
EX_lcts_e: Lactose exchange | Lactose <=> | extracellular space | - | - | -
EX_leu__L_e: L-Leucine exchange | L-Leucine <=> | extracellular space | - | - | -
EX_lys__L_e: L-Lysine exchange | L-Lysine <=> | extracellular space | - | - | -
EX_lysglugly_e | Lysine-glutamine-glycine tripeptide <=> | extracellular space | - | - | -
EX_madg_e: Alpha Methyl D glucoside exchange | Alpha Methyl D glucoside <=> | extracellular space | - | - | -
EX_mal__L_e: L-Malate exchange | L-Malate <=> | extracellular space | - | - | -
EX_malt_e: Maltose exchange | Maltose <=> | extracellular space | - | - | -
EX_malthp_e: EX malthp LPAREN e RPAREN | Maltoheptaose <=> | extracellular space | - | - | -
EX_malthx_e: Maltohexaose exchange | Maltohexaose <=> | extracellular space | - | - | -
EX_malttr_e: Maltotriose exchange | Maltotriose <=> | extracellular space | - | - | -
EX_man_e: D-Mannose exchange | D-Mannose <=> | extracellular space | - | - | -
EX_manglyc_e: 2(alpha-D-Mannosyl)-D-glycerate exchange | 2(alpha-D-Mannosyl)-D-glycerate <=> | extracellular space | - | - | -
EX_mbdg_e: Beta Methylglucoside exchange | Beta Methylglucoside <=> | extracellular space | - | - | -
EX_meoh_e: Methanol exchange | Methanol <=> | extracellular space | - | - | -
EX_met_L_ala__L_e: Met L ala L exchange | Met L ala L C8H16N2O3S <=> | extracellular space | - | - | -
EX_met__D_e: D-Methionine exchange | D-Methionine <=> | extracellular space | - | - | -
EX_met__L_e: L-Methionine exchange | L-Methionine <=> | extracellular space | - | - | -
EX_metox_e: L Methionine S oxide exchange | L Methionine S oxide <=> | extracellular space | - | - | -
EX_metsox_R__L_e: L-methionine-R-sulfoxide exchange | L-methionine-R-sulfoxide <=> | extracellular space | - | - | -
EX_metsox_S__L_e: L-Methionine S-oxide exchange | L-Methionine Sulfoxide <=> | extracellular space | - | - | -
EX_mg2_e: Mg exchange | Magnesium <=> | extracellular space | - | - | -
EX_mn2_e: Mn2+ exchange | Manganese <=> | extracellular space | - | - | -
EX_mnl_e: D-Mannitol exchange | D-Mannitol <=> | extracellular space | - | - | -
EX_mso3_e: Methanesulfonate exchange | Methanesulfonate <=> | extracellular space | - | - | -
EX_mththf_e: (2R,4S)-2-methyl-2,3,3,4-tetrahydroxytetrahydrofuran exchange | (2R,4S)-2-methyl-2,3,3,4-tetrahydroxytetrahydrofuran <=> | extracellular space | - | - | -
EX_nh4_e: Ammonia exchange | Ammonium <=> | extracellular space | - | - | -
EX_no3_e: Nitrate exchange | Nitrate <=> | extracellular space | - | - | -
EX_o2_e: O2 exchange | O2 <=> | extracellular space | - | - | -
EX_phe__L_e: L-Phenylalanine exchange | L-Phenylalanine <=> | extracellular space | - | - | -
EX_pheme_e: Protoheme exchange | Protoheme <=> | extracellular space | - | - | -
EX_pi_e: Phosphate exchange | Phosphate <=> | extracellular space | - | - | -
EX_ppap_e: Propanoyl phosphate exchange | Propanoyl phosphate <=> | extracellular space | - | - | -
EX_ppat_e | Phosphonate <=> | extracellular space | - | - | -
EX_pro__L_e: L-Proline exchange | L-Proline <=> | extracellular space | - | - | -
EX_progly_e: L-Prolinylglycine exchange | L-Prolinylglycine <=> | extracellular space | - | - | -
EX_prohisglu_e | Proline-histidine-glutamine tripeptide <=> | extracellular space | - | - | -
EX_ptrc_e: Putrescine exchange | Putrescine <=> | extracellular space | - | - | -
EX_pyovd_kt_e: Pyoverdine  P putida specific  exchange | Pyoverdine P putida specific <=> | extracellular space | - | - | -
EX_raffin_e: Raffinose exchange | Raffinose <=> | extracellular space | - | - | -
EX_rib__D_e: D-Ribose exchange | D-Ribose <=> | extracellular space | - | - | -
EX_ribflv_e: Riboflavin exchange | Riboflavin C17H20N4O6 <=> | extracellular space | - | - | -
EX_s_e: EX s LPAREN e RPAREN | Sulfur <=> | extracellular space | - | - | -
EX_salcn_e: Salicin exchange | Salicin <=> | extracellular space | - | - | -
EX_sbt__D_e: D-Sorbitol exchange | D-Sorbitol <=> | extracellular space | - | - | -
EX_sel_e: Selenate exchange | Selenate <=> | extracellular space | - | - | -
EX_ser__D_e: D-Serine exchange | D-Serine <=> | extracellular space | - | - | -
EX_ser__L_e: L-Serine exchange | L-Serine <=> | extracellular space | - | - | -
EX_serglugly_e | Serine-glutamine-glycine tripeptide <=> | extracellular space | - | - | -
EX_slnt_e: Selenite exchange | Selenite <=> | extracellular space | - | - | -
EX_so4_e: Sulfate exchange | Sulfate <=> | extracellular space | - | - | -
EX_spmd_e: Spermidine exchange | Spermidine <=> | extracellular space | - | - | -
EX_stfrnA_e | Staphyloferrin A <=> | extracellular space | - | - | -
EX_stfrnB_e | Staphyloferrin B <=> | extracellular space | - | - | -
EX_succ_e: Succinate exchange | Succinate <=> | extracellular space | - | - | -
EX_sucr_e: Sucrose exchange | Sucrose <=> | extracellular space | - | - | -
EX_sula_e: Sulfoacetate exchange | Sulfoacetate <=> | extracellular space | - | - | -
EX_tgt_e | Tagatose <=> | extracellular space | - | - | -
EX_thm_e: Thiamin exchange | Thiamin <=> | extracellular space | - | - | -
EX_thr__L_e: L-Threonine exchange | L-Threonine <=> | extracellular space | - | - | -
EX_thym_e: Thymine exchange | Thymine <=> | extracellular space | - | - | -
EX_tmam_e | Trimethylamine <=> | extracellular space | - | - | -
EX_tre_e: Trehalose exchange | Trehalose <=> | extracellular space | - | - | -
EX_trp__L_e: L-Tryptophan exchange | L-Tryptophan <=> | extracellular space | - | - | -
EX_tyr__L_e: L-Tyrosine exchange | L-Tyrosine <=> | extracellular space | - | - | -
EX_ura_e: Uracil exchange | Uracil <=> | extracellular space | - | - | -
EX_urea_e: Urea exchange | Urea <=> | extracellular space | - | - | -
EX_val__L_e: L-Valine exchange | L-Valine <=> | extracellular space | - | - | -
EX_xan_e: Xanthine exchange | Xanthine <=> | extracellular space | - | - | -
EX_xyl__D_e: D-Xylose exchange | D-Xylose <=> | extracellular space | - | - | -
EX_zn2_e: Zinc exchange | Zinc <=> | extracellular space | - | - | -

Genes: CLOINNGCF_022693425_04330, CLOINNGCF_022693425_17530, CLOINNGCF_022693425_09665, CLOINNGCF_022693425_19425, CLOINNGCF_022693425_09195, CLOINNGCF_022693425_00605, CLOINNGCF_022693425_04770, CLOINNGCF_022693425_04775